Achromobacter xylosoxidans GCA_001275865.1 (cristalzucsd/Achromobacter_xylosoxidans): Valine, leucine and isoleucine degradation
Organism: Achromobacter xylosoxidans
3 reactions and 7 genes.
The model file names no subsystems; reactions are grouped by the subsystem or pathway that their identifiers have in BiGG, VMH, KEGG or MetaCyc, so a group may be only a fragment of its pathway.

1. Methylcrotonoyl-CoA carboxylase, EC 6.4.1.4
   ATP + Bicarbonate + 3-Methylbut-2-enoyl-CoA -> H+ + ADP + Phosphate + 3-Methylglutaconyl-CoA  (cytoplasm)
   Genes: G_KOQ41003__46__1 and G_KOQ41004__46__1

2. Methylglutaconyl-CoA hydratase, EC 4.2.1.18
   H2O + 3-Methylglutaconyl-CoA <-> Hydroxymethylglutaryl CoA  (cytoplasm)
   Genes: G_KOQ37476__46__1 or G_KOQ41813__46__1

3. 2-oxoisovalerate dehydrogenase (acylating; 4-methyl-2-oxopentaoate), EC 1.2.1, 1.2.1.25
   Nicotinamide adenine dinucleotide + 4-Methyl-2-oxopentanoate + Coenzyme A <-> Nicotinamide adenine dinucleotide - reduced + CO2 + Isovaleryl-CoA  (cytoplasm)
   Genes: G_KOQ41250__46__1 and G_KOQ41249__46__1 and G_KOQ37847__46__1 and G_KOQ41250__46__1

Genes: G_KOQ41003__46__1, G_KOQ41004__46__1, G_KOQ37476__46__1, G_KOQ41813__46__1, G_KOQ41250__46__1, G_KOQ41249__46__1, G_KOQ37847__46__1